# Fatty acid metabolism - Corynebacterium halotolerans
KEGG pathway chn01212
Organism: Corynebacterium halotolerans (Prokaryotes > Bacteria > Actinomycetota > Corynebacterium)
Projected from a reference pathway through KEGG orthologs, so not all of it need apply to this organism.
Class: Pathway map

Fatty acid biosynthesis, elongation (module M00083, complete in this genome):
Step 1: Acetyl-[acyl-carrier protein] + Malonyl-[acyl-carrier protein] => Acetoacetyl-[acp]. Acetyl-[acyl-carrier protein] + Malonyl-[acyl-carrier protein] <=> Acetoacetyl-[acp] + CO2 + Acyl-carrier protein (R04355, EC 2.3.1.-). Catalysed by fatty acid synthase, bacteria type: A605_11525.
Step 2: Acetoacetyl-[acp] => (3R)-3-Hydroxybutanoyl-[acyl-carrier protein]. (3R)-3-Hydroxybutanoyl-[acyl-carrier protein] + NADP+ <=> Acetoacetyl-[acp] + NADPH + H+ (R04533, EC 1.1.1.100, 2.3.1.-). Catalysed by 3-oxoacyl-[acyl-carrier protein] reductase: A605_00460, A605_13560; fatty acid synthase, bacteria type: A605_11525.
Step 3: (3R)-3-Hydroxybutanoyl-[acyl-carrier protein] => But-2-enoyl-[acyl-carrier protein]. (3R)-3-Hydroxybutanoyl-[acyl-carrier protein] <=> But-2-enoyl-[acyl-carrier protein] + H2O (R04428, EC 2.3.1.-). Catalysed by fatty acid synthase, bacteria type: A605_11525.
Step 4: But-2-enoyl-[acyl-carrier protein] => Butyryl-[acp]. Butyryl-[acp] + NAD+ <=> But-2-enoyl-[acyl-carrier protein] + NADH + H+ (R04429, EC 2.3.1.-). Catalysed by fatty acid synthase, bacteria type: A605_11525.
Step 5: Butyryl-[acp] + Malonyl-[acyl-carrier protein] => 3-Oxohexanoyl-[acp]. Butyryl-[acp] + Malonyl-[acyl-carrier protein] <=> 3-Oxohexanoyl-[acp] + CO2 + Acyl-carrier protein (R04952, EC 2.3.1.-). Catalysed by fatty acid synthase, bacteria type: A605_11525.
Step 6: 3-Oxohexanoyl-[acp] => (3R)-3-Hydroxyhexanoyl-[acyl-carrier protein]. (3R)-3-Hydroxyhexanoyl-[acyl-carrier protein] + NADP+ <=> 3-Oxohexanoyl-[acp] + NADPH + H+ (R04953, EC 1.1.1.100, 2.3.1.-). Catalysed by 3-oxoacyl-[acyl-carrier protein] reductase: A605_00460, A605_13560; fatty acid synthase, bacteria type: A605_11525.
Step 7: (3R)-3-Hydroxyhexanoyl-[acyl-carrier protein] => trans-Hex-2-enoyl-[acp]. (3R)-3-Hydroxyhexanoyl-[acyl-carrier protein] <=> trans-Hex-2-enoyl-[acp] + H2O (R04954, EC 2.3.1.-). Catalysed by fatty acid synthase, bacteria type: A605_11525.
Step 8: trans-Hex-2-enoyl-[acp] => Hexanoyl-[acp]. Hexanoyl-[acp] + NAD+ <=> trans-Hex-2-enoyl-[acp] + NADH + H+ (R04955, EC 2.3.1.-). Catalysed by fatty acid synthase, bacteria type: A605_11525.
Step 9: Hexanoyl-[acp] + Malonyl-[acyl-carrier protein] => 3-Oxooctanoyl-[acp]. Hexanoyl-[acp] + Malonyl-[acyl-carrier protein] <=> 3-Oxooctanoyl-[acp] + CO2 + Acyl-carrier protein (R04957, EC 2.3.1.-). Catalysed by fatty acid synthase, bacteria type: A605_11525.
Step 10: 3-Oxooctanoyl-[acp] => (3R)-3-Hydroxyoctanoyl-[acyl-carrier protein]. (3R)-3-Hydroxyoctanoyl-[acyl-carrier protein] + NADP+ <=> 3-Oxooctanoyl-[acp] + NADPH + H+ (R04536, EC 1.1.1.100, 2.3.1.-). Catalysed by 3-oxoacyl-[acyl-carrier protein] reductase: A605_00460, A605_13560; fatty acid synthase, bacteria type: A605_11525.
Step 11: (3R)-3-Hydroxyoctanoyl-[acyl-carrier protein] => trans-Oct-2-enoyl-[acp]. (3R)-3-Hydroxyoctanoyl-[acyl-carrier protein] <=> trans-Oct-2-enoyl-[acp] + H2O (R04537, EC 2.3.1.-). Catalysed by fatty acid synthase, bacteria type: A605_11525.
Step 12: trans-Oct-2-enoyl-[acp] => Octanoyl-[acp]. Octanoyl-[acp] + NAD+ <=> trans-Oct-2-enoyl-[acp] + NADH + H+ (R04958, EC 2.3.1.-). Catalysed by fatty acid synthase, bacteria type: A605_11525.
Step 13: Octanoyl-[acp] + Malonyl-[acyl-carrier protein] => 3-Oxodecanoyl-[acp]. Octanoyl-[acp] + Malonyl-[acyl-carrier protein] <=> 3-Oxodecanoyl-[acp] + CO2 + Acyl-carrier protein (R04960, EC 2.3.1.-). Catalysed by fatty acid synthase, bacteria type: A605_11525.
Step 14: 3-Oxodecanoyl-[acp] => (3R)-3-Hydroxydecanoyl-[acyl-carrier protein]. (3R)-3-Hydroxydecanoyl-[acyl-carrier protein] + NADP+ <=> 3-Oxodecanoyl-[acp] + NADPH (R04534, EC 1.1.1.100, 2.3.1.-). Catalysed by 3-oxoacyl-[acyl-carrier protein] reductase: A605_00460, A605_13560; fatty acid synthase, bacteria type: A605_11525.
Step 15: (3R)-3-Hydroxydecanoyl-[acyl-carrier protein] => trans-Dec-2-enoyl-[acp]. (3R)-3-Hydroxydecanoyl-[acyl-carrier protein] <=> trans-Dec-2-enoyl-[acp] + H2O (R04535, EC 2.3.1.-). Catalysed by fatty acid synthase, bacteria type: A605_11525.
Step 16: trans-Dec-2-enoyl-[acp] => Decanoyl-[acp]. Decanoyl-[acp] + NAD+ <=> trans-Dec-2-enoyl-[acp] + NADH + H+ (R04961, EC 2.3.1.-). Catalysed by fatty acid synthase, bacteria type: A605_11525.
Step 17: Decanoyl-[acp] + Malonyl-[acyl-carrier protein] => 3-Oxododecanoyl-[acp]. Decanoyl-[acp] + Malonyl-[acyl-carrier protein] <=> 3-Oxododecanoyl-[acp] + CO2 + Acyl-carrier protein (R04963, EC 2.3.1.-). Catalysed by fatty acid synthase, bacteria type: A605_11525.
Step 18: 3-Oxododecanoyl-[acp] => (3R)-3-Hydroxydodecanoyl-[acyl-carrier protein]. (3R)-3-Hydroxydodecanoyl-[acyl-carrier protein] + NADP+ <=> 3-Oxododecanoyl-[acp] + NADPH + H+ (R04964, EC 1.1.1.100, 2.3.1.-). Catalysed by 3-oxoacyl-[acyl-carrier protein] reductase: A605_00460, A605_13560; fatty acid synthase, bacteria type: A605_11525.
Step 19: (3R)-3-Hydroxydodecanoyl-[acyl-carrier protein] => trans-Dodec-2-enoyl-[acp]. (3R)-3-Hydroxydodecanoyl-[acyl-carrier protein] <=> trans-Dodec-2-enoyl-[acp] + H2O (R04965, EC 2.3.1.-). Catalysed by fatty acid synthase, bacteria type: A605_11525.
Step 20: trans-Dodec-2-enoyl-[acp] => Dodecanoyl-[acyl-carrier protein]. Dodecanoyl-[acyl-carrier protein] + NAD+ <=> trans-Dodec-2-enoyl-[acp] + NADH + H+ (R04724, EC 2.3.1.-). Catalysed by fatty acid synthase, bacteria type: A605_11525.
Step 21: Dodecanoyl-[acyl-carrier protein] + Malonyl-[acyl-carrier protein] => 3-Oxotetradecanoyl-[acp]. Dodecanoyl-[acyl-carrier protein] + Malonyl-[acyl-carrier protein] <=> 3-Oxotetradecanoyl-[acp] + CO2 + Acyl-carrier protein (R04726, EC 2.3.1.-). Catalysed by fatty acid synthase, bacteria type: A605_11525.
Step 22: 3-Oxotetradecanoyl-[acp] => (3R)-3-Hydroxytetradecanoyl-[acyl-carrier protein]. (3R)-3-Hydroxytetradecanoyl-[acyl-carrier protein] + NADP+ <=> 3-Oxotetradecanoyl-[acp] + NADPH + H+ (R04566, EC 1.1.1.100, 2.3.1.-). Catalysed by 3-oxoacyl-[acyl-carrier protein] reductase: A605_00460, A605_13560; fatty acid synthase, bacteria type: A605_11525.
Step 23: (3R)-3-Hydroxytetradecanoyl-[acyl-carrier protein] => trans-Tetradec-2-enoyl-[acp]. (3R)-3-Hydroxytetradecanoyl-[acyl-carrier protein] <=> trans-Tetradec-2-enoyl-[acp] + H2O (R04568, EC 2.3.1.-). Catalysed by fatty acid synthase, bacteria type: A605_11525.
Step 24: trans-Tetradec-2-enoyl-[acp] => Tetradecanoyl-[acp]. Tetradecanoyl-[acp] + NAD+ <=> trans-Tetradec-2-enoyl-[acp] + NADH + H+ (R04966, EC 2.3.1.-). Catalysed by fatty acid synthase, bacteria type: A605_11525.
Step 25: Tetradecanoyl-[acp] + Malonyl-[acyl-carrier protein] => 3-Oxohexadecanoyl-[acp]. Tetradecanoyl-[acp] + Malonyl-[acyl-carrier protein] <=> 3-Oxohexadecanoyl-[acp] + CO2 + Acyl-carrier protein (R04968, EC 2.3.1.-). Catalysed by fatty acid synthase, bacteria type: A605_11525.
Step 26: 3-Oxohexadecanoyl-[acp] => (3R)-3-Hydroxypalmitoyl-[acyl-carrier protein]. (3R)-3-Hydroxypalmitoyl-[acyl-carrier protein] + NADP+ <=> 3-Oxohexadecanoyl-[acp] + NADPH + H+ (R04543, EC 1.1.1.100, 2.3.1.-). Catalysed by 3-oxoacyl-[acyl-carrier protein] reductase: A605_00460, A605_13560; fatty acid synthase, bacteria type: A605_11525.
Step 27: (3R)-3-Hydroxypalmitoyl-[acyl-carrier protein] => trans-Hexadec-2-enoyl-[acp]. (3R)-3-Hydroxypalmitoyl-[acyl-carrier protein] <=> trans-Hexadec-2-enoyl-[acp] + H2O (R04544, EC 2.3.1.-). Catalysed by fatty acid synthase, bacteria type: A605_11525.
Step 28: trans-Hexadec-2-enoyl-[acp] => Hexadecanoyl-[acp]. Hexadecanoyl-[acp] + NAD+ <=> trans-Hexadec-2-enoyl-[acp] + NADH + H+ (R04969, EC 2.3.1.-). Catalysed by fatty acid synthase, bacteria type: A605_11525.

Fatty acid biosynthesis, initiation (module M00082, partly present):
Step 1: Acetyl-CoA => Malonyl-CoA. ATP + Acetyl-CoA + HCO3- <=> ADP + Orthophosphate + Malonyl-CoA (R00742, EC 6.4.1.2). Catalysed by acetyl-CoA/propionyl-CoA/long-chain acyl-CoA carboxylase, biotin carboxylase, biotin carboxyl carrier protein: A605_03375, A605_04620.
Step 2: Malonyl-CoA => Malonyl-[acyl-carrier protein]. Malonyl-CoA + Acyl-carrier protein <=> CoA + Malonyl-[acyl-carrier protein] (R01626, EC 2.3.1.-). Catalysed by fatty acid synthase, bacteria type: A605_11525.
Step 3: From the substrate of step 1: Acetyl-CoA => Acetyl-[acyl-carrier protein]. Acetyl-CoA + Acyl-carrier protein <=> CoA + Acetyl-[acyl-carrier protein] (R01624, EC 2.3.1.-). Catalysed by fatty acid synthase, bacteria type: A605_11525.
Step 4: Acetyl-[acyl-carrier protein] + Malonyl-[acyl-carrier protein] => Acetoacetyl-[acp]. Reaction R04355 (A605_11525), as in step 1 of module M00083.

Further reactions:
3-Oxohexanoyl-CoA <=> Butanoyl-CoA + Acetyl-CoA. Acetyl-CoA + Butanoyl-CoA <=> CoA + 3-Oxohexanoyl-CoA (R01177, EC 2.3.1.9). Catalysed by acetyl-CoA C-acetyltransferase: A605_11050.
Acetoacetyl-CoA <=> Acetyl-CoA. 2 Acetyl-CoA <=> CoA + Acetoacetyl-CoA (R00238, EC 2.3.1.9). Catalysed by acetyl-CoA C-acetyltransferase: A605_11050.
Hexadecanoic acid => Palmitoyl-CoA. ATP + Hexadecanoic acid + CoA <=> AMP + Palmitoyl-CoA + Diphosphate (R01280, EC 6.2.1.3). Catalysed by long-chain-fatty-acid---CoA ligase: A605_01965, A605_10445.
Hexadecanoyl-[acp] => 3-Oxostearoyl-[acp]. Hexadecanoyl-[acp] + Malonyl-[acyl-carrier protein] <=> 3-Oxostearoyl-[acp] + Acyl-carrier protein + CO2 (R07762, EC 2.3.1.-). Catalysed by fatty acid synthase, bacteria type: A605_11525.
3-Oxostearoyl-[acp] => (3R)-3-Hydroxyoctadecanoyl-[acyl-carrier protein]. 3-Oxostearoyl-[acp] + NADPH + H+ <=> (3R)-3-Hydroxyoctadecanoyl-[acyl-carrier protein] + NADP+ (R07763, EC 1.1.1.100, 2.3.1.-). Catalysed by 3-oxoacyl-[acyl-carrier protein] reductase: A605_00460, A605_13560; fatty acid synthase, bacteria type: A605_11525.
(3R)-3-Hydroxyoctadecanoyl-[acyl-carrier protein] => (2E)-Octadecenoyl-[acp]. (3R)-3-Hydroxyoctadecanoyl-[acyl-carrier protein] <=> (2E)-Octadecenoyl-[acp] + H2O (R07764, EC 2.3.1.-). Catalysed by fatty acid synthase, bacteria type: A605_11525.
(2E)-Octadecenoyl-[acp] => Octadecanoyl-[acyl-carrier protein]. (2E)-Octadecenoyl-[acp] + NADH + H+ <=> Octadecanoyl-[acyl-carrier protein] + NAD+ (R07765, EC 2.3.1.-). Catalysed by fatty acid synthase, bacteria type: A605_11525.
Hexadecanoyl-[acp] => Palmitoyl-CoA. Hexadecanoyl-[acp] + CoA <=> Palmitoyl-CoA + Acyl-carrier protein (R10700, EC 2.3.1.-). Catalysed by fatty acid synthase, bacteria type: A605_11525.
Links Stearoyl-CoA and Oleoyl-CoA. Stearoyl-CoA + NADPH + H+ + Oxygen <=> Oleoyl-CoA + NADP+ + 2 H2O (R12048, EC 1.14.19.-). Catalysed by NADPH-dependent stearoyl-CoA 9-desaturase: A605_03770; stearoyl-CoA 9-desaturase NADPH oxidoreductase: A605_03765.

Modules complete in this genome:
beta-Oxidation, acyl-CoA synthesis (M00086)
Fatty acid biosynthesis, elongation (M00083)
